One subsystem of Results_151006_Anaerobic_0.25_iMM904_NADcorrected_1127_FTHFLm_Rintala_Anaerobic (tlawrence3/Tasmanian-Devil), a genome-scale metabolic model of Saccharomyces cerevisiae S288C: 9 reactions and 11 genes.
The model file names no subsystems; reactions are grouped by the subsystem or pathway that their identifiers have in BiGG, VMH, KEGG or MetaCyc, so a group may be only a fragment of its pathway.

1. Imidazole-glycerol-3-phosphate synthase, EC 2.4.2.-, 4.1.3.-, 4.3.2.
   L_Glutamine + 5 5 phospho 1 deoxyribulos 1 ylamino methylideneamino 1 5 phosphoribosyl imidazole 4 carboxamide → 5 Amino 1 5 Phospho D ribosyl imidazole 4 carboxamide + D erythro 1 Imidazol 4 yl glycerol 3 phosphate + L_Glutamate + H  (cytosol)
   Genes: HIS7 [YBR248C]

2. Imidazoleglycerol-phosphate dehydratase, EC 4.2.1.19
   D erythro 1 Imidazol 4 yl glycerol 3 phosphate → H2O + 3 Imidazol 4 yl 2 oxopropyl phosphate  (cytosol)
   Genes: HIS3 [YOR202W]

3. Histidinol-phosphate transaminase, EC 2.6.1.9
   L_Glutamate + 3 Imidazol 4 yl 2 oxopropyl phosphate → 2_Oxoglutarate + L Histidinol phosphate  (cytosol)
   Genes: HIS5 [YIL116W]

4. Histidinol-phosphatase, EC 3.1.3.15
   H2O + L Histidinol phosphate → L_Histidinol + Phosphate  (cytosol)
   Genes: HIS2 [YFR025C]

5. Histidinol dehydrogenase, EC 1.1.1.23
   H2O + L_Histidinol + 2 NAD+ → 3 H + L_Histidine + 2 Nicotinamide adenine dinucleotide reduced  (cytosol)
   Genes: HIS4 [YCL030C]

6. Phosphoribosylpyrophosphate synthetase, EC 2.7.6.1
   ATP + alpha D Ribose 5 phosphate ⇌ AMP + H + 5 Phospho alpha D ribose 1 diphosphate  (cytosol)
   Genes: PRS2 [YER099C] or PRS5 [YOL061W] or PRS4 [YBL068W] or PRS3 [YHL011C] or PRS1 [YKL181W]

7. ATP phosphoribosyltransferase, EC 2.4.2.17
   ATP + 5 Phospho alpha D ribose 1 diphosphate → Diphosphate + 1 5 Phosphoribosyl ATP  (cytosol)
   Genes: HIS1 [YER055C]

8. Phosphoribosyl-ATP pyrophosphatase, EC 3.6.1.31
   H2O + 1 5 Phosphoribosyl ATP → H + Diphosphate + 1 5 Phosphoribosyl AMP  (cytosol)
   Genes: HIS4 [YCL030C]

9. Phosphoribosyl-AMP cyclohydrolase, EC 3.5.4.19
   H2O + 1 5 Phosphoribosyl AMP → 1 5 Phosphoribosyl 5 5 phosphoribosylamino methylideneaminoimidazole 4 carboxamide  (cytosol)
   Genes: HIS4 [YCL030C]

Genes: HIS1, HIS4, HIS2, HIS5, HIS7, HIS3, PRS2, PRS5, PRS4, PRS3, PRS1

Subsystem: Histidine metabolism